A KEGG organism pathway
Organism: Burkholderia sp. JP2-270 (Prokaryotes > Bacteria > Betaproteobacteria > Burkholderia)
Projected from a reference pathway through KEGG orthologs, so not all of it need apply to this organism.

Reaction sequence 1 (genes listed for only part of it)
Step 1: D-Glucose 1-phosphate => ADP-glucose. Reaction R00948. No gene is listed for this step.
Step 2: ADP-glucose => Amylose. ADP-glucose + Amylose <=> ADP + Amylose (R02421, EC 2.4.1.21). Catalysed by starch synthase: DM992_40280.
Step 3: Amylose <=> Starch (R02110, EC 2.4.1.18). Catalysed by 1,4-alpha-glucan branching enzyme: DM992_40285, DM992_37825.
Step 4: Starch => Maltodextrin. Starch + n H2O <=> (n+1) Maltodextrin (R11261, EC 3.2.1.68). Catalysed by isoamylase: malQ (DM992_40290), glgX (DM992_37820).
Step 5: Maltodextrin <=> 1-alpha-D-[(1->4)-alpha-D-Glucosyl](n-1)-alpha-D-glucopyranoside (R01824, EC 5.4.99.15). Catalysed by (1->4)-alpha-D-glucan 1-alpha-D-glucosylmutase: treY (DM992_37805).
Step 6: 1-alpha-D-[(1->4)-alpha-D-Glucosyl](n-1)-alpha-D-glucopyranoside => alpha,alpha-Trehalose. 1-alpha-D-[(1->4)-alpha-D-Glucosyl](n-1)-alpha-D-glucopyranoside + H2O <=> alpha,alpha-Trehalose + Maltodextrin (R11256, EC 3.2.1.141). Catalysed by maltooligosyltrehalose trehalohydrolase: treZ (DM992_37815).

Reaction sequence 2
Step 1: Starch => D-Glucose 1-phosphate. Starch + Orthophosphate <=> Amylose + D-Glucose 1-phosphate (R02111, EC 2.4.1.1). Catalysed by glycogen phosphorylase: DM992_40275; 4-alpha-glucanotransferase: malQ (DM992_37810).
Step 2: D-Glucose 1-phosphate <=> D-Glucose 6-phosphate (R08639, EC 5.4.2.2). Catalysed by phosphomannomutase / phosphoglucomutase: DM992_17145.

Further reactions
* D-Glucose 1-phosphate => UDP-glucose. UTP + D-Glucose 1-phosphate <=> Diphosphate + UDP-glucose (R00289, EC 2.7.7.9). Catalysed by UTP--glucose-1-phosphate uridylyltransferase: galU (DM992_14295), galU (DM992_30755).
* D-Glucose => D-Glucose 6-phosphate. ATP + D-Glucose <=> ADP + D-Glucose 6-phosphate (R00299, EC 2.7.1.2). Catalysed by glucokinase: DM992_16840, DM992_28470.
* alpha,alpha-Trehalose => D-Glucose. alpha,alpha-Trehalose + H2O <=> 2 D-Glucose (R00010, EC 3.2.1.28). Catalysed by alpha,alpha-trehalase: treA (DM992_21825).
* D-Glucose 6-phosphate <=> D-Fructose 6-phosphate (R00771, EC 5.3.1.9). Catalysed by glucose-6-phosphate isomerase: DM992_10940.
* UDP-glucose + D-Glucose 6-phosphate => alpha,alpha'-Trehalose 6-phosphate. UDP-glucose + alpha-D-Glucose 6-phosphate <=> UDP + alpha,alpha'-Trehalose 6-phosphate (R02737, EC 2.4.1.15). Catalysed by trehalose 6-phosphate synthase: otsA (DM992_08155), otsA (DM992_15785), otsA (DM992_32855).
* alpha,alpha'-Trehalose 6-phosphate => alpha,alpha-Trehalose. alpha,alpha'-Trehalose 6-phosphate + H2O <=> alpha,alpha-Trehalose + Orthophosphate (R02778, EC 3.1.3.12). Catalysed by trehalose 6-phosphate phosphatase: otsB (DM992_15790).
* alpha-Maltose 1-phosphate => Amylose. alpha-Maltose 1-phosphate + Amylose(n) <=> Orthophosphate + Amylose(n+2) (R09994, EC 2.4.99.16). Catalysed by starch synthase (maltosyl-transferring): DM992_37835.
* Cellobiose => D-Glucose. Cellobiose + H2O <=> 2 D-Glucose (R00306, EC 3.2.1.21). Catalysed by beta-glucosidase: DM992_08050, DM992_19300.
* Cellodextrin => Cellobiose + D-Glucose. Cellodextrin + (n-2) H2O <=> (n-2) D-Glucose + Cellobiose (R02887, EC 3.2.1.21). Catalysed by beta-glucosidase: DM992_08050, DM992_19300.
* Starch <=> Dextrin + Maltose (R02112, EC 3.2.1.1). Catalysed by maltose alpha-D-glucosyltransferase / alpha-amylase: treS (DM992_37830).
* Maltose => D-Glucose. Maltose + H2O <=> 2 D-Glucose (R00028, EC 3.2.1.20). Catalysed by alpha-glucosidase: DM992_19455.
* Maltose <=> alpha,alpha-Trehalose (R01557, EC 5.4.99.16). Catalysed by maltose alpha-D-glucosyltransferase / alpha-amylase: treS.
* Maltose => D-Glucose + Amylose. Amylose + n D-Glucose <=> n Maltose (R05196, EC 2.4.1.25). Catalysed by 4-alpha-glucanotransferase: malQ.
* Maltodextrin => Maltose. Maltodextrin + H2O <=> Maltose (R11262, EC 3.2.1.1). Catalysed by maltose alpha-D-glucosyltransferase / alpha-amylase: treS.
* Sucrose => D-Glucose + D-Fructose. Sucrose + H2O <=> D-Fructose + D-Glucose (R00801, EC 3.2.1.20). Catalysed by alpha-glucosidase: DM992_19455.
* D-Fructose => D-Fructose 6-phosphate. ATP + D-Fructose <=> ADP + D-Fructose 6-phosphate (R00760, EC 2.7.1.4). Catalysed by fructokinase: DM992_04980, DM992_06985, DM992_13495.
* Sucrose => Levan + D-Glucose. D-Glucose + Levan <=> Sucrose + Levan (R05140, EC 2.4.1.10). Catalysed by levansucrase: DM992_18855.
* UDP-glucose => Cellulose. UDP-glucose + Cellulose <=> UDP + Cellulose (R02889, EC 2.4.1.12). Catalysed by cellulose synthase (UDP-forming): DM992_14580.
* beta-D-Glucoside => D-Glucose. beta-D-Glucoside + H2O <=> D-Glucose + ROH (R03527, EC 3.2.1.21). Catalysed by beta-glucosidase: DM992_08050, DM992_19300.

Name of this pathway: Starch and sucrose metabolism - Burkholderia sp. JP2-270
KEGG pathway burk00500
Class: Metabolism > Carbohydrate metabolism
